One subsystem of GCA_000165735.1 (dienerlab/2026_strain_course), a genome-scale metabolic model of an organism or community that the file does not name: 7 reactions and 1 gene.

- Pyruvate + NAD + CoA => CO2 + NADH + Acetyl-CoA in the cytosol. pyruvate:NAD+ 2-oxidoreductase (CoA-acetylating) (EC 1.8.1.4), no gene assigned.
- NAD + Glycine + Tetrahydrofolate => CO2 + NADH + NH3 + 5-10-Methylenetetrahydrofolate in the cytosol. glycine synthase (EC 1.8.1.4), no gene assigned.
- NAD + Dihydrolipoamide <=> H+ + NADH + Lipoamide in the cytosol. Dihydrolipoamide:NAD+ oxidoreductase (EC 1.8.1.4), encoded by GL538208_1_358.
- H+ + NAD + CoA + 2-Oxoadipate => CO2 + NADH + Glutaryl-CoA in the cytosol. 2-oxoadipate dehydrogenase complex (EC 1.8.1.4), encoded by GL538208_1_358.
- NAD + Dihydrolipolprotein <=> H+ + NADH + Lipoylprotein in the cytosol. dihydrolipoylprotein:NAD+ oxidoreductase (EC 1.8.1.4), encoded by GL538208_1_358.
- NAD + CoA + 2-Oxoglutarate => CO2 + NADH + Succinyl-CoA in the cytosol. 2-Oxoglutarate dehydrogenase complex (EC 1.8.1.4), encoded by GL538208_1_358.
- NAD + Dihydrolipoamide-E <=> H+ + NADH + Enzyme N6-(lipoyl)lysine in the cytosol. enzyme N6-(dihydrolipoyl)lysine:NAD+ oxidoreductase (EC 1.8.1.4), encoded by GL538208_1_358.

Subsystem: 2-oxoisovalerate decarboxylation to isobutanoyl-CoA